SRR9205772.asm1 (Gibbons-Lab/2021_microbiome_course_data): Alanine and Aspartate Metabolism
Organism: an organism or community that the file does not name
9 reactions and 12 genes.
The model file names no subsystems; reactions are grouped by the subsystem or pathway that their identifiers have in BiGG, VMH, KEGG or MetaCyc, so a group may be only a fragment of its pathway.

- L-Alanine ⇌ D-Alanine in the cytosol. Alanine racemase (EC 5.1.1.1), encoded by k141_5_14 or k141_85_155. Rhea 20249, 20250; KEGG R00401; MetaNetX MNXR95693.
- 2-Oxoglutarate + L-Alanine ⇌ L-Glutamate + Pyruvate in the cytosol. L-alanine transaminase (EC 2.6.1.2), encoded by k141_102_100 or k141_107_32. Rhea 19453, 19454; KEGG R00258; MetaNetX MNXR95698.
- 2-Oxoglutarate + L-Aspartate ⇌ L-Glutamate + Oxaloacetate in the cytosol. Aspartate transaminase (EC 2.6.1.1), encoded by k141_102_100 or k141_107_32 or k141_98_45. Rhea 21824, 21825; KEGG R00355; MetaNetX MNXR96079.
- L-Asparagine + H2O → L-Aspartate + Ammonium in the periplasm. L-asparaginase (EC 3.5.1.1, 3.5.1.38, 3.5.5.4), encoded by k141_125_9 or k141_65_48. Rhea 21016, 21017; KEGG R00485; MetaNetX MNXR96056.
- L-Asparagine + H2O → L-Aspartate + Ammonium in the cytosol. L-asparaginase (EC 3.5.1.1, 3.5.1.38, 3.5.5.4), encoded by k141_104_114 or k141_125_9 or k141_65_48. Rhea 21016, 21017; KEGG R00485; MetaNetX MNXR96056.
- L-Aspartate + ATP + L-Glutamine + H2O → AMP + L-Asparagine + L-Glutamate + H+ + Diphosphate in the cytosol. Asparagine synthase (glutamine-hydrolysing) (EC 6.3.5.4), encoded by k141_104_114 or k141_65_70. Rhea 12228, 12229; KEGG R00578; MetaNetX MNXR96059.
- L-Aspartate + ATP + Ammonium → AMP + L-Asparagine + H+ + Diphosphate in the cytosol. Asparagine synthetase (EC 6.3.1.1, 6.3.5.4), encoded by k141_125_9 or k141_65_70 or k141_88_108. Rhea 11372, 11373; KEGG R00483; MetaNetX MNXR96060.
- L-Aspartate + H2O + O2 → Hydrogen peroxide + Ammonium + Oxaloacetate in the cytosol. L-aspartate oxidase (EC 1.4.3.16, 1.4.3.2), encoded by k141_31_114. Rhea 19025, 19026; KEGG R00357; MetaNetX MNXR96088.
- L-Aspartate → Fumarate + Ammonium in the cytosol. L-aspartase (EC 4.3.1.1), encoded by k141_125_11. Rhea 16601, 16602; KEGG R00490; MetaNetX MNXR96099.

Genes: k141_5_14, k141_85_155, k141_102_100, k141_107_32, k141_104_114, k141_125_9, k141_65_48, k141_65_70, k141_88_108, k141_31_114, k141_125_11, k141_98_45